One subsystem of Path2Models BMID000000142578, a genome-scale metabolic model of Desulfovibrio vulgaris (strain RCH1): 1 reaction and 1 gene.
The model assigns no subsystems; reactions are grouped by the KEGG pathway of their KEGG reaction, so a group may be only a fragment of its pathway. Arrows are two-way because the pipeline did not curate directions.

reaction | equation | compartment | EC | gene rule | PMID
R03966 | (3E)-2-oxohex-3-enedioate <-> (3E)-2-oxohex-3-enedioate | intracellular | 5.3.2.-, 5.3.2.6 | Deval_2240 | -

Subsystem: Benzoate degradation